AGORA2 Escherichia coli 2749250: Glycine, serine, alanine, and threonine metabolism
Organism: Escherichia coli 2749250
22 reactions and 38 genes.

1. Aminoacetone:Oxygen Oxidoreductase (Deaminating) (Flavin-Containing) (AACTOOR), EC 1.4.3.21, 1.4.3.4, 1.4.3.6
   ammonioacetone + Water + O2 → Hydrogen peroxide + methylglyoxal + Ammonium  (cytosol)
   Genes: EC2749250_RS16640

2. aspartate kinase, irreversible (ASPKi)
   L-aspartate + ATP → 4-Phospho-L-aspartate + ADP  (cytosol)
   Genes: 1116011.3.4293.peg or 1116011.3.4368.peg or 1116011.3.4815.peg

3. aspartate-semialdehyde dehydrogenase (ASAD), EC 1.2.1.11
   L-Aspartate 4-semialdehyde + Nicotinamide adenine dinucleotide phosphate + hydrogenphosphate ⇌ 4-Phospho-L-aspartate + proton + Nicotinamide adenine dinucleotide phosphate - reduced  (cytosol)
   Genes: 1116011.3.2681_2.peg or 1116011.3.3887_2.peg

4. choline dehydrogenase (CHOLD), EC 1.1.1.-, 1.1.1.1
   Choline + Nicotinamide adenine dinucleotide → betaine aldehyde + proton + Nicotinamide adenine dinucleotide - reduced  (cytosol)
   Genes: EC2749250_RS22270 or (EC2749250_RS22175 or WP_000737335.1 or WP_001355796.1 or EC2749250_RS02195 or EC2749250_RS17315 or WP_001443420.1 or EC2749250_RS05180 or EC2749250_RS16225)

5. betaine-aldehyde dehydrogenase (BETALDHx), EC 1.2.1.8
   betaine aldehyde + Water + Nicotinamide adenine dinucleotide → glycine betaine + 2 proton + Nicotinamide adenine dinucleotide - reduced  (cytosol)
   Genes: EC2749250_RS22265

6. betaine-aldehyde dehydrogenase (BETALDHy), EC 1.2.1.8
   betaine aldehyde + Water + Nicotinamide adenine dinucleotide phosphate → glycine betaine + 2 proton + Nicotinamide adenine dinucleotide phosphate - reduced  (cytosol)
   Genes: EC2749250_RS22265

7. homoserine dehydrogenase (NADH) (HSDx), EC 1.1.1.3
   L-homoserine + Nicotinamide adenine dinucleotide ⇌ L-Aspartate 4-semialdehyde + proton + Nicotinamide adenine dinucleotide - reduced  (cytosol)
   Genes: 1116011.3.4293_1.peg or 1116011.3.4815_1.peg

8. homoserine dehydrogenase (NADPH) (HSDy), EC 1.1.1.3
   L-homoserine + Nicotinamide adenine dinucleotide phosphate ⇌ L-Aspartate 4-semialdehyde + proton + Nicotinamide adenine dinucleotide phosphate - reduced  (cytosol)
   Genes: 1116011.3.4293.peg or 1116011.3.4815.peg

9. homoserine kinase (HSK), EC 2.7.1.39
   ATP + L-homoserine → ADP + proton + O-phosphonato-L-homoserine(2-)  (cytosol)
   Genes: 1116011.3.4816_6.peg

10. Threonine Synthase (THRS), EC 4.2.3.1
   Water + O-phosphonato-L-homoserine(2-) → hydrogenphosphate + L-threonine  (cytosol)
   Genes: 1116011.3.4817.peg

11. Threonine aldolase (THRAi)
   L-threonine → Acetaldehyde + Glycine  (cytosol)
   Genes: 1116011.3.945.peg

12. glycine-cleavage complex (GCCa), EC 1.4.4.2
   Glycine + proton + Lipoylprotein → S-Aminomethyldihydrolipoylprotein + Carbon dioxide  (cytosol)
   Genes: EC2749250_RS08450

13. glycine cleavage complex (GCCb), EC 2.1.2.10
   S-Aminomethyldihydrolipoylprotein + 5,6,7,8-Tetrahydrofolate → Dihydrolipolprotein + 5,10-Methylenetetrahydrofolate + Ammonium  (cytosol)
   Genes: (EC2749250_RS08445 and EC2749250_RS08440) or (WP_001028614.1 or EC2749250_RS10600)

14. glycine-cleavage complex (GCCc), EC 1.8.1.4
   Dihydrolipolprotein + Nicotinamide adenine dinucleotide → proton + Lipoylprotein + Nicotinamide adenine dinucleotide - reduced  (cytosol)
   Genes: EC2749250_RS23265 or (EC2749250_RS08445 and EC2749250_RS08450) or (unknown gene and EC2749250_RS08445 and unknown gene)

15. Glycine Hydroxymethyltransferase, Reversible (GHMT2r), EC 2.1.2.1
   L-serine + 5,6,7,8-Tetrahydrofolate ⇌ Glycine + Water + 5,10-Methylenetetrahydrofolate  (cytosol)
   Genes: 1116011.3.2915.peg

16. glycine C-acetyltransferase (GLYAT), EC 2.3.1.29
   Acetyl-CoA + Glycine ⇌ L-2-amino-3-oxobutanoic acid + Coenzyme A  (cytosol)
   Genes: 1116011.3.3478_5.peg or 1116011.3.4059_4.peg

17. L-threonine dehydrogenase (THRD), EC 1.1.1.103
   Nicotinamide adenine dinucleotide + L-threonine → L-2-amino-3-oxobutanoic acid + proton + Nicotinamide adenine dinucleotide - reduced  (cytosol)
   Genes: 1116011.3.4058.peg

18. L-Threonine Deaminase (THRD_L), EC 4.3.1.19
   L-threonine → 2-Oxobutanoate + Ammonium  (cytosol)
   Genes: 1116011.3.3622_2.peg or 1116011.3.4180_3.peg

19. O-carbamoyl-L-serine ammonia-lyase (decarboxylating; pyruvate-forming) (OCSERAL)
   Water + proton + O-Carbamoyl-L-serine ⇌ Carbon dioxide + 2 Ammonium + Pyruvate  (cytosol)
   Genes: WP_000626410.1

20. Phosphoserine Transaminase (PSERT), EC 2.6.1.52
   3-phosphonatooxypyruvate(3-) + L-glutamate → 2-Oxoglutarate + O-Phospho-L-serine  (cytosol)
   Genes: 1116011.3.983_2.peg

21. Phosphoserine Phosphatase (L-Serine) (PSP_L), EC 3.1.3.3
   Water + O-Phospho-L-serine → hydrogenphosphate + L-serine  (cytosol)
   Genes: 1116011.3.4796_4.peg

22. d_Serine deaminase (SERD_D), EC 4.3.1.18
   D-serine → Ammonium + Pyruvate  (cytosol)
   Genes: EC2749250_RS11300 or WP_000426424.1